One subsystem of AGORA2 Enterobacter aerogenes EA1509E, a genome-scale metabolic model of Enterobacter aerogenes EA1509E, version 2.01: 4 reactions and 6 genes.

- Adenine + 5-Phospho-alpha-D-ribose 1-diphosphate -> AMP + Diphosphate in the cytosol. Adenine Phosphoribosyltransferase (EC 2.4.2.7, 2.4.2.8), encoded by EAEROS_RS13450 or apt [WP_015367908.1].
- Guanine + 5-Phospho-alpha-D-ribose 1-diphosphate -> GMP + Diphosphate in the cytosol. Guanine Phosphoribosyltransferase (EC 2.4.2.22, 2.4.2.7, 2.4.2.8), encoded by EAEROS_RS14955 or EAEROS_RS14105.
- Hypoxanthine + 5-Phospho-alpha-D-ribose 1-diphosphate -> IMP + Diphosphate in the cytosol. Hypoxanthine Phosphoribosyltransferase (Hypoxanthine) (EC 2.4.2.8), encoded by EAEROS_RS14955.
- 5-Phospho-alpha-D-ribose 1-diphosphate + uracil -> Diphosphate + UMP in the cytosol. uracil phosphoribosyltransferase (EC 2.4.2.9), encoded by unknown gene and (upp [WP_015370402.1] or EAEROS_RS26520).

Subsystem: Nucleotide salvage pathway